One subsystem of Slophii42_110 (maureencarey/paradigm), a genome-scale metabolic model of an organism or community that the file does not name: 5 reactions and 7 genes.
The model file names no subsystems; reactions are grouped by the subsystem or pathway that their identifiers have in BiGG, VMH, KEGG or MetaCyc, so a group may be only a fragment of its pathway.

reaction | equation | compartment | EC | gene rule | PMID
Alanyl aminopeptidase (cys-gly) | Cys Gly + H2O -> L-Cysteine + Glycine | cytosol | 3.4.13.18, 3.4.11.23, 3.4.13.-, 3.4.11.1, 3.4.11.2 | SLOPH_1414-t26_1-p1 or SLOPH_249-t26_1-p1 or SLOPH_255-t26_1-p1 or SLOPH_2665-t26_1-p1 | -
Cysteine Desulfhydrase | L-Cysteine + H2O -> Hydrogen sulfide + Ammonium + Pyruvate | cytosol | 4.4.1.28, 4.4.1.1, 4.4.1.8 | - | -
Sulfate adenyltransferase | ATP + GTP + H2O + Sulfate -> Adenosine 5'-phosphosulfate + GDP + Phosphate + Diphosphate | cytosol | 2.7.7.4 | SLOPH_1979-t26_1-p1 or SLOPH_1985-t26_1-p1 | -
Phosphoadenylyl-sulfate reductase (glutaredoxin) | Glutaredoxin (reduced) + 3'-Phosphoadenylyl sulfate -> Glutaredoxin (oxidized) + 2 H+ + Adenosine 3',5'-bisphosphate + Sulfite | cytosol | 1.8.4.8 | SLOPH_395-t26_1-p1 | -
3',5'-bisphosphate nucleotidase | H2O + Adenosine 3',5'-bisphosphate -> AMP + Phosphate | cytosol | 3.1.3.97, 3.1.3.7 | - | -

Subsystem: Cysteine Metabolism